A KEGG organism pathway
Organism: Pseudomonas putida W619 (Prokaryotes > Bacteria > other Gammaproteobacteria > Pseudomonas) (part 2 of 3)
Genes are placed on KEGG's reference pathway by orthology. The organism may not use every step.

## Reaction sequence 17
Step 3: Amylose <=> Starch (R02110, EC 2.4.1.18). Catalysed by 1,4-alpha-glucan branching enzyme: PputW619_1817.
Step 4: Starch <=> Maltodextrin. Starch + n H2O <=> (n+1) Maltodextrin (R11261, EC 3.2.1.68). Catalysed by isoamylase: PputW619_1819.
Step 5: Maltodextrin <=> 1-alpha-D-[(1->4)-alpha-D-Glucosyl](n-1)-alpha-D-glucopyranoside (R01824, EC 5.4.99.15). Catalysed by (1->4)-alpha-D-glucan 1-alpha-D-glucosylmutase: PputW619_1821.
Step 6: 1-alpha-D-[(1->4)-alpha-D-Glucosyl](n-1)-alpha-D-glucopyranoside <=> alpha,alpha-Trehalose. 1-alpha-D-[(1->4)-alpha-D-Glucosyl](n-1)-alpha-D-glucopyranoside + H2O <=> alpha,alpha-Trehalose + Maltodextrin (R11256, EC 3.2.1.141). Catalysed by maltooligosyltrehalose trehalohydrolase: PputW619_1823.

## Reaction sequence 18 (genes listed for only part of it)
Step 1: Ammonia <=> L-Glutamine. ATP + L-Glutamate + Ammonia <=> ADP + Orthophosphate + L-Glutamine (R00253, EC 6.3.1.2). Catalysed by glutamine synthetase: PputW619_0174, PputW619_0279, PputW619_0280, PputW619_0418, PputW619_1845, PputW619_2897, PputW619_3740, PputW619_3842.
Step 2: L-Glutamine <=> Carbamoyl phosphate. 2 ATP + L-Glutamine + HCO3- + H2O <=> 2 ADP + Orthophosphate + L-Glutamate + Carbamoyl phosphate (R00575, EC 6.3.5.5). Catalysed by carbamoyl-phosphate synthase large subunit: PputW619_0709; carbamoyl-phosphate synthase small subunit: PputW619_0708.
Step 3: Carbamoyl phosphate <=> L-Citrulline. Carbamoyl phosphate + L-Ornithine <=> Orthophosphate + L-Citrulline (R01398, EC 2.1.3.3). Catalysed by ornithine carbamoyltransferase: PputW619_1108, PputW619_4224.
Step 4: L-Citrulline <=> N-(L-Arginino)succinate. ATP + L-Citrulline + L-Aspartate <=> AMP + Diphosphate + N-(L-Arginino)succinate (R01954, EC 6.3.4.5). Catalysed by argininosuccinate synthase: PputW619_1117.
Step 5: N-(L-Arginino)succinate <=> L-Arginine. N-(L-Arginino)succinate <=> Fumarate + L-Arginine (R01086, EC 4.3.2.1). Catalysed by argininosuccinate lyase: PputW619_0254.
Step 6: L-Arginine <=> CO2 + Ammonia. Reaction R13308. No gene is listed for this step.

## Reaction sequence 19 (genes listed for only part of it)
Step 1: L-Valine <=> 3-Methyl-2-oxobutanoic acid. Reaction R01214 (PputW619_2410), as in step 5 of reaction sequence 1.
Step 2: 3-Methyl-2-oxobutanoic acid <=> 2-Dehydropantoate. 5,10-Methylenetetrahydrofolate + 3-Methyl-2-oxobutanoic acid + H2O <=> Tetrahydrofolate + 2-Dehydropantoate (R01226, EC 2.1.2.11). Catalysed by 3-methyl-2-oxobutanoate hydroxymethyltransferase: PputW619_0734.
Step 3: 2-Dehydropantoate <=> (R)-Pantoate. (R)-Pantoate + NADP+ <=> 2-Dehydropantoate + NADPH + H+ (R02472, EC 1.1.1.169). Catalysed by 2-dehydropantoate 2-reductase: PputW619_0958, PputW619_1766.
Step 4: New starting compound: L-Aspartate <=> beta-Alanine. Reaction R00489. No gene is listed for this step.
Step 5: (R)-Pantoate + beta-Alanine <=> Pantothenate. ATP + (R)-Pantoate + beta-Alanine <=> AMP + Diphosphate + Pantothenate (R02473, EC 6.3.2.1). Catalysed by pantoate--beta-alanine ligase: PputW619_0733.

## Reaction sequence 20
Step 1: Dimethylallyl diphosphate + Isopentenyl diphosphate <=> Geranyl diphosphate. Dimethylallyl diphosphate + Isopentenyl diphosphate <=> Diphosphate + Geranyl diphosphate (R01658, EC 2.5.1.1). Catalysed by geranylgeranyl diphosphate synthase, type II: PputW619_0580.
Step 2: Geranyl diphosphate + Isopentenyl diphosphate <=> trans,trans-Farnesyl diphosphate. Geranyl diphosphate + Isopentenyl diphosphate <=> Diphosphate + trans,trans-Farnesyl diphosphate (R02003, EC 2.5.1.10). Catalysed by geranylgeranyl diphosphate synthase, type II: PputW619_0580.
Step 3: trans,trans-Farnesyl diphosphate + Isopentenyl diphosphate <=> Geranylgeranyl diphosphate. trans,trans-Farnesyl diphosphate + Isopentenyl diphosphate <=> Diphosphate + Geranylgeranyl diphosphate (R02061, EC 2.5.1.29). Catalysed by geranylgeranyl diphosphate synthase, type II: PputW619_0580.

## Reaction sequence 21 (genes listed for only part of it)
Step 1: Lycopene <=> gamma-Carotene. Reaction R05341. No gene is listed for this step.
Step 2: gamma-Carotene <=> beta-Carotene. Reaction R03824. No gene is listed for this step.
Step 3: beta-Carotene <=> beta-Cryptoxanthin. beta-Carotene + 2 Reduced ferredoxin + H+ + Oxygen <=> beta-Cryptoxanthin + 2 Oxidized ferredoxin + H2O (R07558, EC 1.14.15.24). Catalysed by beta-carotene 3-hydroxylase: PputW619_2665.
Step 4: beta-Cryptoxanthin <=> Zeaxanthin. beta-Cryptoxanthin + 2 Reduced ferredoxin + H+ + Oxygen <=> Zeaxanthin + 2 Oxidized ferredoxin + H2O (R07559, EC 1.14.15.24). Catalysed by beta-carotene 3-hydroxylase: PputW619_2665.

## Further reactions
- OPC8-CoA <=> trans-2-Enoyl-OPC8-CoA. OPC8-CoA + FAD <=> trans-2-Enoyl-OPC8-CoA + FADH2 (R07888, EC 1.3.3.6). Catalysed by acyl-CoA oxidase: PputW619_4651.
- 3-Oxo-OPC8-CoA <=> OPC6-CoA. OPC6-CoA + Acetyl-CoA <=> CoA + 3-Oxo-OPC8-CoA (R07891, EC 2.3.1.16). Catalysed by acetyl-CoA acyltransferase: PputW619_1653, PputW619_3344.
- OPC6-CoA <=> trans-2-Enoyl-OPC6-CoA. OPC6-CoA + FAD <=> trans-2-Enoyl-OPC6-CoA + FADH2 (R07892, EC 1.3.3.6). Catalysed by acyl-CoA oxidase: PputW619_4651.
- 3-Oxo-OPC6-CoA <=> OPC4-CoA. OPC4-CoA + Acetyl-CoA <=> CoA + 3-Oxo-OPC6-CoA (R07895, EC 2.3.1.16). Catalysed by acetyl-CoA acyltransferase: PputW619_1653, PputW619_3344.
- OPC4-CoA <=> trans-2-Enoyl-OPC4-CoA. OPC4-CoA + FAD <=> trans-2-Enoyl-OPC4-CoA + FADH2 (R07896, EC 1.3.3.6). Catalysed by acyl-CoA oxidase: PputW619_4651.
- 3-Oxo-OPC4-CoA <=> (+)-7-Isojasmonic acid CoA. (+)-7-Isojasmonic acid CoA + Acetyl-CoA <=> CoA + 3-Oxo-OPC4-CoA (R07899, EC 2.3.1.16). Catalysed by acetyl-CoA acyltransferase: PputW619_1653, PputW619_3344.
- Acetyl-CoA <=> Acetoacetyl-CoA. 2 Acetyl-CoA <=> CoA + Acetoacetyl-CoA (R00238, EC 2.3.1.16, 2.3.1.9). Catalysed by acetyl-CoA C-acetyltransferase: PputW619_0803, PputW619_2050, PputW619_2196, PputW619_3456, PputW619_4582; acetyl-CoA acyltransferase: PputW619_1653, PputW619_3344.
- trans-Anhydromevalonate 5-phosphate <=> Isopentenyl phosphate. trans-Anhydromevalonate 5-phosphate <=> Isopentenyl phosphate + CO2 (R12895, EC 4.1.1.126). Catalysed by flavin prenyltransferase: PputW619_0600.
- 2-Phosphoglycolate <=> Glycolate. 2-Phosphoglycolate + H2O <=> Glycolate + Orthophosphate (R01334, EC 3.1.3.18). Catalysed by phosphoglycolate phosphatase: PputW619_0112, PputW619_1518, PputW619_4786.
- Glycolate + Oxygen <=> Glyoxylate + Hydrogen peroxide (R00475, EC 1.1.3.15). Catalysed by glycolate dehydrogenase FAD-linked subunit: PputW619_2202, PputW619_2306; glycolate dehydrogenase FAD-binding subunit: PputW619_2201, PputW619_2305; glycolate dehydrogenase iron-sulfur subunit: PputW619_2200, PputW619_2304.
- Hydrogen peroxide <=> Oxygen. 2 Hydrogen peroxide <=> Oxygen + 2 H2O (R00009, EC 1.11.1.6). Catalysed by catalase: PputW619_2032, PputW619_2390, PputW619_4722, PputW619_5113.
- Glycine <=> L-Serine. 5,10-Methylenetetrahydrofolate + Glycine + H2O <=> Tetrahydrofolate + L-Serine (R00945, EC 2.1.2.1). Catalysed by glycine hydroxymethyltransferase: PputW619_4513, PputW619_4885.
- Hydroxypyruvate <=> D-Glycerate. D-Glycerate + NAD+ <=> Hydroxypyruvate + NADH + H+ (R01388, EC 1.1.1.29, 1.1.1.81). Catalysed by glycerate dehydrogenase: PputW619_4426; glyoxylate/hydroxypyruvate/2-ketogluconate reductase: PputW619_0864.
- Hydroxypyruvate <=> D-Glycerate. D-Glycerate + NADP+ <=> Hydroxypyruvate + NADPH + H+ (R01392, EC 1.1.1.79, 1.1.1.81). Catalysed by glyoxylate/hydroxypyruvate/2-ketogluconate reductase: PputW619_0864.
- Glycine <=> Ammonia. Glycine + Tetrahydrofolate + NAD+ <=> 5,10-Methylenetetrahydrofolate + Ammonia + CO2 + NADH + H+ (R01221, EC 1.4.1.27). Catalysed by glycine cleavage system P protein (glycine dehydrogenase): PputW619_4230, PputW619_5017; dihydrolipoyl dehydrogenase: PputW619_3510, PputW619_3745, PputW619_5145; glycine cleavage system T protein (aminomethyltransferase): PputW619_4232, PputW619_5019; glycine cleavage system H protein: PputW619_4229, PputW619_5018.
- Demethylmenaquinol <=> Menaquinol. Demethylmenaquinol + S-Adenosyl-L-methionine <=> Menaquinol + S-Adenosyl-L-homocysteine (R09736, EC 2.1.1.163). Catalysed by demethylmenaquinone methyltransferase / 2-methoxy-6-polyprenyl-1,4-benzoquinol methylase: PputW619_0454.
- D-Fructose 6-phosphate <=> D-Mannose 6-phosphate. D-Mannose 6-phosphate <=> D-Fructose 6-phosphate (R00772, EC 5.3.1.8). Catalysed by mannose-1-phosphate guanylyltransferase / mannose-6-phosphate isomerase: PputW619_0878, PputW619_1383.
- D-Mannose 6-phosphate <=> D-Mannose 1-phosphate (R01818, EC 5.4.2.8). Catalysed by phosphomannomutase / phosphoglucomutase: PputW619_0183, PputW619_1384.
- D-Mannose 1-phosphate <=> GDP-mannose. GTP + D-Mannose 1-phosphate <=> Diphosphate + GDP-mannose (R00885, EC 2.7.7.13). Catalysed by mannose-1-phosphate guanylyltransferase / mannose-6-phosphate isomerase: PputW619_0878, PputW619_1383.
- Anthraniloyl-CoA <=> 2-Methylquinolin-4-ol. Anthraniloyl-CoA + 2 Malonyl-CoA <=> 2-Methylquinolin-4-ol + 3 CO2 + 3 CoA (R12049, EC 2.3.1.-). Catalysed by acyl carrier protein: PputW619_1526, PputW619_2686.
- Indoleglycerol phosphate <=> Indole. Indoleglycerol phosphate <=> Indole + D-Glyceraldehyde 3-phosphate (R02340, EC 4.2.1.20). Catalysed by tryptophan synthase alpha chain: PputW619_0100; tryptophan synthase beta chain: PputW619_0101.
- L-Methionine <=> S-Adenosyl-L-methionine. Orthophosphate + Diphosphate + S-Adenosyl-L-methionine <=> ATP + L-Methionine + H2O (R00177, EC 2.5.1.6). Catalysed by S-adenosylmethionine synthetase: PputW619_0499.
- L-4-Hydroxyphenylglycine + L-Arginine + L-Serine <=> Nocardicin G. 5 ATP + 3 L-4-Hydroxyphenylglycine + L-Arginine + L-Serine + H2O <=> 5 AMP + 5 Diphosphate + Nocardicin G + L-4-Hydroxyphenylglycyl-L-arginine (R10880). Catalysed by MbtH protein: PputW619_2083.
- L-Tryptophan <=> Tryptamine. L-Tryptophan <=> Tryptamine + CO2 (R00685, EC 4.1.1.105, 4.1.1.28). Catalysed by aromatic-L-amino-acid/L-tryptophan decarboxylase: PputW619_2223.
- L-Serine <=> O-Acetyl-L-serine. L-Serine + Acetyl-CoA <=> O-Acetyl-L-serine + CoA (R00586, EC 2.3.1.30). Catalysed by serine O-acetyltransferase: PputW619_2909, PputW619_4338, PputW619_4984.
- N6-Hydroxy-L-lysine <=> N6-Acetyl-N6-hydroxy-L-lysine. Acetyl-CoA + N6-Hydroxy-L-lysine <=> CoA + N6-Acetyl-N6-hydroxy-L-lysine (R03168, EC 2.3.1.102). Catalysed by acetyl CoA:N6-hydroxylysine acetyl transferase: PputW619_3564.
- alpha-Carotene <=> Zeinoxanthin. alpha-Carotene + 2 Reduced ferredoxin + H+ + Oxygen <=> Zeinoxanthin + 2 Oxidized ferredoxin + H2O (R07530, EC 1.14.15.24). Catalysed by beta-carotene 3-hydroxylase: PputW619_2665.
- Canthaxanthin <=> Phoenicoxanthin. Canthaxanthin + 2 Reduced ferredoxin + H+ + Oxygen <=> Phoenicoxanthin + 2 Oxidized ferredoxin + H2O (R07568, EC 1.14.15.24). Catalysed by beta-carotene 3-hydroxylase: PputW619_2665.
- Phoenicoxanthin <=> Astaxanthin. Phoenicoxanthin + 2 Reduced ferredoxin + H+ + Oxygen <=> Astaxanthin + 2 Oxidized ferredoxin + H2O (R07572, EC 1.14.15.24). Catalysed by beta-carotene 3-hydroxylase: PputW619_2665.
- L-Arogenate <=> L-Phenylalanine. L-Arogenate <=> L-Phenylalanine + H2O + CO2 (R00691, EC 4.2.1.51). Catalysed by chorismate mutase / prephenate dehydratase: PputW619_1376.
- 3-Dehydroshikimate <=> 3,4-Dihydroxybenzoate. 3-Dehydroshikimate <=> 3,4-Dihydroxybenzoate + H2O (R01627, EC 4.2.1.118). Catalysed by 3-dehydroshikimate dehydratase: PputW619_3862; 3-dehydroshikimate dehydratase: PputW619_2225.
- L-Glutamate + L-Cysteine => gamma-L-Glutamyl-L-cysteine. ATP + L-Glutamate + L-Cysteine <=> ADP + Orthophosphate + gamma-L-Glutamyl-L-cysteine (R00894, EC 6.3.2.2). Catalysed by glutamate---cysteine ligase: PputW619_4969.
- trans,trans-Farnesyl diphosphate <=> di-trans,poly-cis-Undecaprenyl diphosphate. trans,trans-Farnesyl diphosphate + 8 Isopentenyl diphosphate <=> di-trans,poly-cis-Undecaprenyl diphosphate + 8 Diphosphate (R06447, EC 2.5.1.31). Catalysed by undecaprenyl diphosphate synthase: PputW619_4078.
- trans,trans-Farnesyl diphosphate <=> all-trans-Octaprenyl diphosphate. trans,trans-Farnesyl diphosphate + 5 Isopentenyl diphosphate <=> all-trans-Octaprenyl diphosphate + 5 Diphosphate (R09248, EC 2.5.1.90). Catalysed by octaprenyl-diphosphate synthase: PputW619_4498.
- Acyl-carrier protein + Malonyl-CoA <=> Malonyl-[acyl-carrier protein]. Malonyl-CoA + Acyl-carrier protein <=> CoA + Malonyl-[acyl-carrier protein] (R01626, EC 2.3.1.39). Catalysed by [acyl-carrier-protein] S-malonyltransferase: PputW619_1524.
- Acetyl-CoA <=> Malonyl-CoA. ATP + Acetyl-CoA + HCO3- <=> ADP + Orthophosphate + Malonyl-CoA (R00742, EC 6.4.1.2). Catalysed by acetyl-CoA carboxylase, biotin carboxylase subunit: PputW619_4607; acetyl-CoA carboxylase carboxyl transferase subunit alpha: PputW619_4066; acetyl-CoA carboxylase carboxyl transferase subunit beta: PputW619_1557; acetyl-CoA carboxylase biotin carboxyl carrier protein: PputW619_4606.
- Acetaldehyde <=> Acetate. Acetaldehyde + NAD+ + H2O <=> Acetate + NADH + H+ (R00710, EC 1.2.1.3). Catalysed by alcohol / (R,R)-butanediol / aldehyde dehydrogenase: PputW619_3032.
- Acetate <=> Acetyl-CoA. ATP + Acetate + CoA <=> AMP + Diphosphate + Acetyl-CoA (R00235, EC 6.2.1.1). Catalysed by acetyl-CoA synthetase: PputW619_0731, PputW619_3458, PputW619_3776.
- Propanoyl-CoA + Acetyl-CoA <=> 2-Methylacetoacetyl-CoA. Propanoyl-CoA + Acetyl-CoA <=> CoA + 2-Methylacetoacetyl-CoA (R00927, EC 2.3.1.16). Catalysed by acetyl-CoA acyltransferase: PputW619_1653, PputW619_3344.
- cis-beta-D-Glucosyl-2-hydroxycinnamate <=> cis-2-Hydroxycinnamate. cis-beta-D-Glucosyl-2-hydroxycinnamate + H2O <=> cis-2-Hydroxycinnamate + D-Glucose (R04998, EC 3.2.1.21). Catalysed by beta-glucosidase: PputW619_1044, PputW619_2185.
- Acetaldehyde <=> Acetate. Acetaldehyde + NADP+ + H2O <=> Acetate + NADPH + H+ (R00711, EC 1.2.1.-). Catalysed by aldehyde dehydrogenase: PputW619_0597.
- Malonyl-CoA <=> Dodecanoyl-[acyl-carrier protein]. Malonyl-CoA + Acetyl-CoA <=> Dodecanoyl-[acyl-carrier protein] (R11671). Catalysed by 3-oxoacyl-[acyl-carrier protein] reductase: PputW619_1463, PputW619_1525, PputW619_1689, PputW619_4583; [acyl-carrier-protein] S-malonyltransferase: PputW619_1524.
- 4-Hydroxybenzoyl-CoA <=> 4-Hydroxybenzoate. 4-Hydroxybenzoyl-CoA + H2O <=> 4-Hydroxybenzoate + CoA (R01301, EC 3.1.2.23). Catalysed by 4-hydroxybenzoyl-CoA thioesterase: PputW619_3997.
- Oxaloacetate <=> Phosphoenolpyruvate. ATP + Oxaloacetate <=> ADP + Phosphoenolpyruvate + CO2 (R00341, EC 4.1.1.49). Catalysed by phosphoenolpyruvate carboxykinase (ATP): PputW619_4959.
- Pyruvate <=> Phosphoenolpyruvate. ATP + Pyruvate + H2O <=> AMP + Phosphoenolpyruvate + Orthophosphate (R00199, EC 2.7.9.2). Catalysed by pyruvate, water dikinase: PputW619_1600.
- Pyruvate <=> Phosphoenolpyruvate. ATP + Pyruvate <=> ADP + Phosphoenolpyruvate (R00200, EC 2.7.1.40). Catalysed by pyruvate kinase: PputW619_1002, PputW619_2308, PputW619_3626.
- Pyruvate <=> Acetyl-CoA. Pyruvate + CoA + NAD+ <=> Acetyl-CoA + CO2 + NADH + H+ (R00209, EC 1.2.1.104). Catalysed by pyruvate dehydrogenase E1 component: PputW619_4864; dihydrolipoyl dehydrogenase: PputW619_3510, PputW619_3745, PputW619_5145; pyruvate dehydrogenase E2 component (dihydrolipoyllysine-residue acetyltransferase): PputW619_4865.
- 4-Coumarate <=> 4-Hydroxystyrene. 4-Coumarate <=> 4-Hydroxystyrene + CO2 (R02952, EC 4.1.1.102). Catalysed by flavin prenyltransferase: PputW619_0600.
- Feruloyl-CoA <=> 4-Hydroxy-3-methoxyphenyl-beta-hydroxypropanoyl-CoA. Feruloyl-CoA + H2O <=> 4-Hydroxy-3-methoxyphenyl-beta-hydroxypropanoyl-CoA (R05772, EC 4.1.2.61). Catalysed by feruloyl-CoA hydratase/lyase: PputW619_2047.
- 4-Hydroxy-3-methoxyphenyl-beta-hydroxypropanoyl-CoA <=> 4-Hydroxy-3-methoxy-benzaldehyde. 4-Hydroxy-3-methoxyphenyl-beta-hydroxypropanoyl-CoA <=> 4-Hydroxy-3-methoxy-benzaldehyde + Acetyl-CoA (R05773, EC 4.1.2.61). Catalysed by feruloyl-CoA hydratase/lyase: PputW619_2047.
- Sinapyl alcohol <=> Syringyl lignin (R03919, EC 1.11.1.21). Catalysed by catalase-peroxidase: PputW619_2235.
- 3,4-Dihydroxy-L-phenylalanine <=> Dopamine. 3,4-Dihydroxy-L-phenylalanine <=> Dopamine + CO2 (R02080, EC 4.1.1.28). Catalysed by aromatic-L-amino-acid/L-tryptophan decarboxylase: PputW619_2223.
- Dopamine <=> 3,4-Dihydroxyphenylacetaldehyde. Dopamine + H2O + Oxygen <=> 3,4-Dihydroxyphenylacetaldehyde + Ammonia + Hydrogen peroxide (R04300, EC 1.4.3.4). Catalysed by monoamine oxidase: PputW619_0482.
- L-Tyrosine <=> 3-(4-Hydroxyphenyl)pyruvate. L-Tyrosine + 2-Oxoglutarate <=> 3-(4-Hydroxyphenyl)pyruvate + L-Glutamate (R00734, EC 2.6.1.57, 2.6.1.9). Catalysed by histidinol-phosphate aminotransferase: PputW619_4248; aromatic-amino-acid transaminase: PputW619_1538, PputW619_2805.
- L-Tyrosine <=> Tyramine. L-Tyrosine <=> Tyramine + CO2 (R00736, EC 4.1.1.28). Catalysed by aromatic-L-amino-acid/L-tryptophan decarboxylase: PputW619_2223.
- Coniferyl alcohol <=> Guaiacyl lignin (R02596, EC 1.11.1.21). Catalysed by catalase-peroxidase: PputW619_2235.
- 4-Coumaryl alcohol <=> p-Hydroxyphenyl lignin (R04007, EC 1.11.1.21). Catalysed by catalase-peroxidase: PputW619_2235.
- Dimethylallyl diphosphate <=> tRNA containing 6-isopentenyladenosine. Dimethylallyl diphosphate + tRNA adenine <=> Diphosphate + tRNA containing 6-isopentenyladenosine (R01122, EC 2.5.1.75). Catalysed by tRNA dimethylallyltransferase: PputW619_4686.
- Dimethylallyl diphosphate <=> 1-Hydroxy-2-methyl-2-butenyl 4-diphosphate. Dimethylallyl diphosphate + 2 Oxidized ferredoxin + H2O <=> 1-Hydroxy-2-methyl-2-butenyl 4-diphosphate + 2 Reduced ferredoxin + 2 H+ (R08210, EC 1.17.7.4). Catalysed by 4-hydroxy-3-methylbut-2-en-1-yl diphosphate reductase: PputW619_4556.
- Menaquinone <=> Menaquinol. Menaquinone + H+ + NADH <=> Menaquinol + NAD+ (R02964, EC 1.6.5.2). Catalysed by NAD(P)H dehydrogenase (quinone): PputW619_3074; NAD(P)H dehydrogenase (quinone): PputW619_1206.
- 2,3-Dihydroxybenzoate <=> Enterochelin. 6 ATP + 3 2,3-Dihydroxybenzoate + 3 L-Serine <=> Enterochelin + 6 AMP + 6 Diphosphate (R07644, EC 6.3.2.14). Catalysed by enterobactin synthetase component D / holo-[acyl-carrier protein] synthase: PputW619_1195.
- Phylloquinol <=> Phylloquinone. Phylloquinone + NADH + H+ <=> Phylloquinol + NAD+ (R03816, EC 1.6.5.2). Catalysed by NAD(P)H dehydrogenase (quinone): PputW619_3074; NAD(P)H dehydrogenase (quinone): PputW619_1206.
- L-Valine <=> 3-Methyl-2-oxobutanoic acid. L-Valine + Pyruvate <=> 3-Methyl-2-oxobutanoic acid + L-Alanine (R01215, EC 2.6.1.66). Catalysed by alanine-synthesizing transaminase: PputW619_1481.
- L-Valine <=> 3-Methyl-2-oxobutanoic acid. L-Valine + H2O + NAD+ <=> 3-Methyl-2-oxobutanoic acid + Ammonia + NADH + H+ (R01434, EC 1.4.1.9). Catalysed by leucine dehydrogenase: PputW619_0821.
- L-Isoleucine <=> (S)-3-Methyl-2-oxopentanoic acid. L-Isoleucine + NAD+ + H2O <=> (S)-3-Methyl-2-oxopentanoic acid + Ammonia + NADH + H+ (R02196, EC 1.4.1.9). Catalysed by leucine dehydrogenase: PputW619_0821.
- 2-Oxoglutarate <=> Succinyl-CoA. 2-Oxoglutarate + CoA + NAD+ <=> Succinyl-CoA + CO2 + NADH + H+ (R08549, EC 1.2.1.105). Catalysed by 2-oxoglutarate dehydrogenase E1 component: PputW619_3512; dihydrolipoyl dehydrogenase: PputW619_3510, PputW619_3745, PputW619_5145; 2-oxoglutarate dehydrogenase E2 component (dihydrolipoamide succinyltransferase): PputW619_3511.
- L-Glutamate <=> 2-Oxoglutarate. 2 L-Glutamate + NADP+ <=> L-Glutamine + 2-Oxoglutarate + NADPH + H+ (R00114, EC 1.4.1.13). Catalysed by glutamate synthase (NADPH) large chain: PputW619_0390; glutamate synthase (NADPH) small chain: PputW619_0391.
- L-Glutamate <=> L-Glutamyl 5-phosphate. ATP + L-Glutamate <=> ADP + L-Glutamyl 5-phosphate (R00239, EC 2.7.2.11). Catalysed by glutamate 5-kinase: PputW619_4494.
- L-Glutamate <=> N-Acetyl-L-glutamate. Acetyl-CoA + L-Glutamate <=> CoA + N-Acetyl-L-glutamate (R00259, EC 2.3.1.1). Catalysed by glutamate N-acetyltransferase / amino-acid N-acetyltransferase: PputW619_0953; amino-acid N-acetyltransferase: PputW619_0278.
- N-Acetyl-L-glutamate <=> N-Acetyl-L-glutamate 5-phosphate. ATP + N-Acetyl-L-glutamate <=> ADP + N-Acetyl-L-glutamate 5-phosphate (R02649, EC 2.7.2.8). Catalysed by acetylglutamate kinase: PputW619_0182.
- L-Glutamate + L-Aspartate 4-semialdehyde <=> 2-Oxoglutarate + L-2,4-Diaminobutanoate (R06977, EC 2.6.1.76). Catalysed by diaminobutyrate-2-oxoglutarate transaminase: PputW619_3548.
- Uroporphyrinogen I <=> Coproporphyrinogen I. Uroporphyrinogen I <=> Coproporphyrinogen I + 4 CO2 (R04972, EC 4.1.1.37). Catalysed by uroporphyrinogen decarboxylase: PputW619_0392.
- Protoporphyrin <=> Magnesium protoporphyrin. ATP + Protoporphyrin + Magnesium cation + H2O <=> ADP + Orthophosphate + Magnesium protoporphyrin + 2 H+ (R03877, EC 6.6.1.1). Catalysed by magnesium chelatase subunit I: PputW619_2772.
- Heme <=> Heme O. Heme + H2O + trans,trans-Farnesyl diphosphate <=> Heme O + Diphosphate (R07411, EC 2.5.1.141). Catalysed by heme o synthase: PputW619_0130, PputW619_4372.
- Heme O <=> Heme A. Heme O + H2O + 2 Acceptor <=> Heme A + 2 Reduced acceptor (R07412, EC 1.17.99.9). Catalysed by heme a synthase: PputW619_0129.
- Heme <=> Biliverdin-IX-delta. Heme + 3 Reduced acceptor + 3 Oxygen <=> Biliverdin-IX-delta + CO + Fe2+ + 3 Acceptor + 3 H2O (R11816, EC 1.14.99.58). Catalysed by heme oxygenase (biliverdin-IX-beta and delta-forming): PputW619_4219; heme oxygenase (biliverdin-IX-beta and delta-forming): PputW619_0965.
- 3-Phospho-D-glycerate <=> 3-Phospho-D-glyceroyl phosphate. ATP + 3-Phospho-D-glycerate <=> ADP + 3-Phospho-D-glyceroyl phosphate (R01512, EC 2.7.2.3). Catalysed by phosphoglycerate kinase: PputW619_0503.
- 3-Phospho-D-glycerate <=> 3-Phosphonooxypyruvate. 3-Phospho-D-glycerate + NAD+ <=> 3-Phosphonooxypyruvate + NADH + H+ (R01513, EC 1.1.1.95). Catalysed by D-3-phosphoglycerate dehydrogenase / 2-oxoglutarate reductase: PputW619_0310.
- L-Serine <=> Pyruvate. L-Serine <=> Pyruvate + Ammonia (R00220, EC 4.3.1.17, 4.3.1.19). Catalysed by L-serine dehydratase: PputW619_2900, PputW619_3319, PputW619_4231, PputW619_4911; threonine dehydratase: PputW619_0316, PputW619_2674, PputW619_2929, PputW619_3855; L-serine/L-threonine ammonia-lyase: PputW619_2128.
- L-Serine <=> O-Phospho-L-serine. O-Phospho-L-serine + H2O <=> L-Serine + Orthophosphate (R00582, EC 3.1.3.3). Catalysed by phosphoserine phosphatase: PputW619_4701.
- O-Phospho-L-serine <=> 3-Phosphonooxypyruvate. O-Phospho-L-serine + 2-Oxoglutarate <=> 3-Phosphonooxypyruvate + L-Glutamate (R04173, EC 2.6.1.52). Catalysed by phosphoserine aminotransferase: PputW619_1375.
- L-Cystathionine <=> L-Cysteine. L-Cystathionine + H2O <=> L-Cysteine + Ammonia + 2-Oxobutanoate (R01001, EC 4.4.1.1). Catalysed by cystathionine gamma-lyase: PputW619_3903.
- L-Cystathionine <=> L-Homocysteine. L-Cystathionine + H2O <=> L-Homocysteine + Ammonia + Pyruvate (R01286, EC 4.4.1.13). Catalysed by cysteine-S-conjugate beta-lyase: PputW619_3674.
- L-Homocysteine <=> L-Methionine. 5-Methyltetrahydrofolate + L-Homocysteine <=> Tetrahydrofolate + L-Methionine (R00946, EC 2.1.1.13). Catalysed by 5-methyltetrahydrofolate--homocysteine methyltransferase: PputW619_1888.
- 2-(2'-Methylthio)ethylmalic acid <=> 3-(2'-Methylthio)ethylmalic acid (R08620, EC 4.2.1.170). Catalysed by 3-isopropylmalate/(R)-2-methylmalate dehydratase large subunit: PputW619_1548.
- 2-Oxo-5-methylthiopentanoic acid <=> Homomethionine. 2-Oxo-5-methylthiopentanoic acid + L-Amino acid <=> Homomethionine + 2-Oxo acid (R08622, EC 2.6.1.-). Catalysed by branched-chain amino acid aminotransferase: PputW619_2410.
- L-Homocysteine <=> L-Methionine. 5-Methyltetrahydropteroyltri-L-glutamate + L-Homocysteine <=> Tetrahydropteroyltri-L-glutamate + L-Methionine (R04405, EC 2.1.1.14). Catalysed by 5-methyltetrahydropteroyltriglutamate--homocysteine methyltransferase: PputW619_0802.
- D-Glycerate <=> 2-Phospho-D-glycerate. D-Glycerate + ATP <=> 2-Phospho-D-glycerate + ADP (R08572, EC 2.7.1.165). Catalysed by glycerate 2-kinase: PputW619_2690; glycerate 2-kinase: PputW619_2309, PputW619_3625.
- 2-Phospho-D-glycerate <=> Phosphoenolpyruvate. 2-Phospho-D-glycerate <=> Phosphoenolpyruvate + H2O (R00658, EC 4.2.1.11). Catalysed by enolase 1/2/3: PputW619_4063.
- 2-Phospho-D-glycerate <=> 3-Phospho-D-glycerate (R01518, EC 5.4.2.12). Catalysed by 2,3-bisphosphoglycerate-independent phosphoglycerate mutase: PputW619_0409.
- Ammonia <=> Carbamoyl phosphate. ATP + Ammonia + HCO3- <=> ADP + Carbamoyl phosphate + H2O (R00150, EC 2.7.2.2). Catalysed by carbamate kinase: PputW619_4225.
- Ammonia <=> L-Glutamine. L-Glutamine + H2O <=> L-Glutamate + Ammonia (R00256, EC 3.5.1.38, 6.3.5.5). Catalysed by carbamoyl-phosphate synthase large subunit: PputW619_0709; carbamoyl-phosphate synthase small subunit: PputW619_0708; glutamin-(asparagin-)ase: PputW619_1955.
- L-Proline <=> (S)-1-Pyrroline-5-carboxylate. L-Proline + NAD+ <=> (S)-1-Pyrroline-5-carboxylate + NADH + H+ (R01248, EC 1.5.1.2). Catalysed by pyrroline-5-carboxylate reductase: PputW619_0370.
- L-Proline <=> (S)-1-Pyrroline-5-carboxylate. L-Proline + NADP+ <=> (S)-1-Pyrroline-5-carboxylate + NADPH + H+ (R01251, EC 1.5.1.2). Catalysed by pyrroline-5-carboxylate reductase: PputW619_0370.
- L-Proline <=> (S)-1-Pyrroline-5-carboxylate. L-Proline + Quinone <=> (S)-1-Pyrroline-5-carboxylate + Hydroquinone (R01253, EC 1.5.5.2). Catalysed by RHH-type transcriptional regulator, proline utilization regulon repressor / proline dehydrogenase / delta 1-pyrroline-5-carboxylate dehydrogenase: PputW619_0521.
- ATP + Glycerol <=> ADP + sn-Glycerol 3-phosphate (R00847, EC 2.7.1.30). Catalysed by glycerol kinase: PputW619_1104.
- Links Glycerol and Glycerone. Glycerol + NAD+ <=> Glycerone + NADH + H+ (R01034, EC 1.1.1.6). Catalysed by glycerol dehydrogenase: PputW619_1690.
- Links Triacylglycerol and 1,2-Diacyl-sn-glycerol. Triacylglycerol + H2O <=> 1,2-Diacyl-sn-glycerol + Fatty acid (R02250, EC 3.1.1.3). Catalysed by triacylglycerol lipase: PputW619_4646.
- CDP-diacylglycerol <=> Phosphatidylserine. CDP-diacylglycerol + L-Serine <=> CMP + Phosphatidylserine (R01800, EC 2.7.8.8). Catalysed by CDP-diacylglycerol---serine O-phosphatidyltransferase: PputW619_2239; CDP-diacylglycerol---serine O-phosphatidyltransferase: PputW619_0757.
- Phosphatidylserine <=> Phosphatidylethanolamine. Phosphatidylserine <=> Phosphatidylethanolamine + CO2 (R02055, EC 4.1.1.65). Catalysed by phosphatidylserine decarboxylase: PputW619_4700.
- Phosphatidate <=> CDP-diacylglycerol. CTP + Phosphatidate <=> Diphosphate + CDP-diacylglycerol (R01799, EC 2.7.7.41). Catalysed by phosphatidate cytidylyltransferase: PputW619_4077.
- Phosphatidate <=> 1-Acyl-sn-glycerol 3-phosphate. Phosphatidate + CoA <=> 1-Acyl-sn-glycerol 3-phosphate + Acyl-CoA (R02241, EC 2.3.1.51). Catalysed by 1-acyl-sn-glycerol-3-phosphate acyltransferase: PputW619_0077, PputW619_1453.
- 1,2-Diacyl-sn-glycerol <=> Phosphatidate. ATP + 1,2-Diacyl-sn-glycerol <=> ADP + Phosphatidate (R02240, EC 2.7.1.107). Catalysed by diacylglycerol kinase (ATP): PputW619_4023.
- ADP <=> ATP. ATP + NDP <=> ADP + Nucleoside triphosphate (R00331, EC 2.7.4.6). Catalysed by nucleoside-diphosphate kinase: PputW619_4329.
- L-Glutamate 5-semialdehyde <=> L-Glutamyl 5-phosphate. L-Glutamate 5-semialdehyde + Orthophosphate + NADP+ <=> L-Glutamyl 5-phosphate + NADPH + H+ (R03313, EC 1.2.1.41). Catalysed by glutamate-5-semialdehyde dehydrogenase: PputW619_0610.

This pathway is Biosynthesis of secondary metabolites - Pseudomonas putida W619.
KEGG pathway ppw01110
